sucrose biosynthesis III in Diaphorobacter nitroreducens
Subsystem of Diaphorobacter-nitroreducens (paromita98/RECONSTRUCTION-OF-GENOME-SCALE-METABOLIC-MODEL), a genome-scale metabolic model of Diaphorobacter nitroreducens. It holds 4 reactions and 1 gene.

reaction | equation | compartment | EC | gene rule | PMID
D-glucose-6-phosphate aldose-ketose-isomerase | D-glucose-6-phosphate <=> D-fructose-6-phosphate | cytosol | 5.3.1.9 | NZ_CP016278_1_2470790_2469285 | -
beta-D-Glucose 6-phosphate ketol-isomerase | beta-D-Glucose 6-phosphate <=> D-fructose-6-phosphate | cytosol | 5.3.1.9 | NZ_CP016278_1_2470790_2469285 | -
alpha-D-Glucose 6-phosphate ketol-isomerase | D-glucose-6-phosphate <=> beta-D-Glucose 6-phosphate | cytosol | 5.3.1.9 | NZ_CP016278_1_2470790_2469285 | -
alpha-D-Glucose 6-phosphate ketol-isomerase | 6-O-phosphonato-alpha-D-glucopyranose <=> 6-O-phosphonato-beta-D-fructofuranose | cytosol | 5.3.1.9 | NZ_CP016278_1_2470790_2469285 | -